# Cardiolipin Biosynthesis CL(20:4(5Z,8Z,11Z,14Z)/16:0/20:3(11Z,14Z,17Z)/20:4(5Z,8Z,11Z,14Z)) (SMP0233577)

Organism: Homo sapiens
Category: Metabolite Pathway / Metabolic

## Reactions among these elements
1. Cytidine triphosphate + PA(20:4(5Z,8Z,11Z,14Z)/16:0) => Pyrophosphate + CDP-DG(20:4(5Z,8Z,11Z,14Z)/16:0); catalyst: Phosphatidate cytidylyltransferase 2 (CDS2)
2. Dihydroxyacetone phosphate + NADH => Glycerol 3-phosphate + NAD; catalyst: Glycerol-3-phosphate dehydrogenase [NAD(+)], cytoplasmic (GPD1)
3. CDP-DG(20:4(5Z,8Z,11Z,14Z)/16:0) + Glycerol 3-phosphate => PGP(20:4(5Z,8Z,11Z,14Z)/16:0) + Cytidine monophosphate; catalyst: CDP-diacylglycerol--glycerol-3-phosphate 3-phosphatidyltransferase, mitochondrial (PGS1)
4. Arachidonyl-CoA + Glycerol 3-phosphate => Coenzyme A + LysoPA(20:4(5Z,8Z,11Z,14Z)/0:0); catalyst: Glycerol-3-phosphate acyltransferase (GPAM)

## Proteins
Glycerol-3-phosphate dehydrogenase [NAD(+)], cytoplasmic (GPD1, P21695); 1-Acyl-sn-glycerol-3-phosphate acyltransferase epsilon (AGPAT5, Q9NUQ2); Phosphatidate cytidylyltransferase 2 (CDS2, O95674); CDP-diacylglycerol--glycerol-3-phosphate 3-phosphatidyltransferase, mitochondrial (PGS1, Q32NB8); Phosphatidylglycerophosphatase and protein-tyrosine phosphatase 1 (PTPMT1, Q8WUK0); Cardiolipin synthase (CRLS1, Q9UJA2); Glycerol-3-phosphate acyltransferase

## Genes in the diagram
GPAM

## Metabolites
Arachidonyl-CoA; CDP-DG(20:4(5Z,8Z,11Z,14Z)/16:0); Coenzyme A; Cytidine monophosphate; Cytidine triphosphate; Dihydroxyacetone phosphate; Glycerol 3-phosphate; Hydrogen Ion; LysoPA(20:4(5Z,8Z,11Z,14Z)/0:0); NAD; NADH; PA(20:4(5Z,8Z,11Z,14Z)/16:0); PG(16:0/16:0); PGP(20:4(5Z,8Z,11Z,14Z)/16:0); Phosphate; Pyrophosphate; Water

## Summary
Cardiolipin (CL) is an important component of the inner mitochondrial membrane where it constitutes about 20% of the total lipid composition. It is essential for the optimal function of numerous enzymes that are involved in mitochondrial energy metabolism (Wikipedia). Cardiolipin biosynthesis occurs mainly in the mitochondria, but there also exists an alternative synthesis route for CDP-diacylglycerol that takes place in the endoplasmic reticulum. This second route may supplement this pathway. All membrane-localized enzymes are coloured dark green in the image. First, dihydroxyacetone phosphate (or glycerone phosphate) from glycolysis is used by the cytosolic enzyme glycerol-3-phosphate dehydrogenase [NAD(+)] to synthesize sn-glycerol 3-phosphate. Second, the mitochondrial outer membrane enzyme glycerol-3-phosphate acyltransferase esterifies an acyl-group to the sn-1 position of sn-glycerol 3-phosphate to form 1-acyl-sn-glycerol 3-phosphate (lysophosphatidic acid or LPA). Third, the enzyme 1-acyl-sn-glycerol-3-phosphate acyltransferase converts LPA into phosphatidic acid (PA or 1,2-diacyl-sn-glycerol 3-phosphate) by esterifying an acyl-group to the sn-2 position of the glycerol backbone. PA is then transferred to the inner mitochondrial membrane to continue cardiolipin synthesis. Fourth, magnesium-dependent phosphatidate cytidylyltransferase catalyzes the conversion of PA into CDP-diacylglycerol. Fifth, CDP-diacylglycerol--glycerol-3-phosphate 3-phosphatidyltransferase synthesizes phosphatidylglycerophosphate (PGP). Sixth, phosphatidylglycerophosphatase and protein-tyrosine phosphatase dephosphorylates PGP to form phosphatidylglycerol (PG). Last, cardiolipin synthase catalyzes the synthesis of cardiolipin by transferring a phosphatidyl group from a second CDP-diacylglycerol to PG. It requires a divalent metal cation cofactor.

## References
PMID 16678169, PMID 21173190, PMID 22409430, PMID 16460752, PMID 24549054, PMID 7772607, PMID 14702039, PMID 17974005